Organism: Homo sapiens
Category: Metabolic

## Description
A triglyceride (TG, triacylglycerol, TAG, or triacylglyceride) is an ester derived from glycerol and three fatty acids. Triglycerides are the main constituents of body fat in humans and other animals, as well as vegetable fat. They are also present in the blood to enable the bidirectional transference of adipose fat and blood glucose from the liver, and are a major component of human skin oils. (Wikipedia) De novo biosynthesis of triglycerides is also known as the phosphatidic acid pathway, and it is mainly associated with the liver and adipose tissue. All membrane-localized enzymes are coloured dark green in the image. First, dihydroxyacetone phosphate (or glycerone phosphate) from glycolysis is used by the cytosolic enzyme glycerol-3-phosphate dehydrogenase [NAD(+)] to synthesize sn-glycerol 3-phosphate. Second, the mitochondrial outer membrane enzyme glycerol-3-phosphate acyltransferase esterifies an acyl-group to the sn-1 position of sn-glycerol 3-phosphate to form 1-acyl-sn-glycerol 3-phosphate (lysophosphatidic acid or LPA). The next three steps are localized to the endoplasmic reticulum membrane. The enzyme 1-acyl-sn-glycerol-3-phosphate acyltransferase converts LPA into phosphatidic acid (1,2-diacyl-sn-glycerol 3-phosphate) by esterifying an acyl-group to the sn-2 position of the glycerol backbone. Next, magnesium-dependent phosphatidate phosphatase catalyzes the conversion of phosphatidic acid into diacylglycerol. Last, the enzyme diacylglycerol O-acyltransferase synthesizes triacylglycerol from diacylglycerol and a fatty acyl-CoA.

## Reactions
1. NADH + Dihydroxyacetone phosphate + Hydrogen Ion => NAD + Glycerol 3-phosphate; enzyme: Glycerol-3-phosphate dehydrogenase [NAD(+)], cytoplasmic (GPD1)
2. Docosanoyl-CoA + Glycerol 3-phosphate => Coenzyme A + LPA(22:0/0:0); enzyme: Glycerol-3-phosphate acyltransferase 1, mitochondrial (GPAM)
3. Docosahexaenoyl-CoA + LPA(22:0/0:0) => Coenzyme A + PA(22:0/22:6(4Z,7Z,10Z,13Z,16Z,19Z)); enzyme: 1-acyl-sn-glycerol-3-phosphate acyltransferase alpha (AGPAT1)
4. Water + PA(22:0/22:6(4Z,7Z,10Z,13Z,16Z,19Z)) => DG(22:0/22:6(4Z,7Z,10Z,13Z,16Z,19Z)/0:0) + Phosphate; enzyme: Phosphatidate phosphatase LPIN1 (LPIN1)
5. Tetracosanoyl-CoA + DG(22:0/22:6(4Z,7Z,10Z,13Z,16Z,19Z)/0:0) => Coenzyme A + TG(22:0/22:6(4Z,7Z,10Z,13Z,16Z,19Z)/24:0); enzyme: Diacylglycerol O-acyltransferase 1 (DGAT1)

## Linked pathways
Glycolysis via Dihydroxyacetone phosphate

## Proteins
Glycerol-3-phosphate acyltransferase 1, mitochondrial (GPAM, Q9HCL2); Glycerol-3-phosphate dehydrogenase [NAD(+)], cytoplasmic (GPD1, P21695); 1-acyl-sn-glycerol-3-phosphate acyltransferase alpha (AGPAT1, Q99943); Diacylglycerol O-acyltransferase 1 (DGAT1, O75907); Phosphatidate phosphatase LPIN1 (LPIN1, Q14693)

## Metabolites
Coenzyme A; DG(22:0/22:6(4Z,7Z,10Z,13Z,16Z,19Z)/0:0); Dihydroxyacetone phosphate; Docosahexaenoyl-CoA; Docosanoyl-CoA; Glycerol 3-phosphate; Hydrogen Ion; LPA(22:0/0:0); NAD; NADH; PA(22:0/22:6(4Z,7Z,10Z,13Z,16Z,19Z)); Phosphate; TG(22:0/22:6(4Z,7Z,10Z,13Z,16Z,19Z)/24:0); Tetracosanoyl-CoA; Water

## References
PMID 18238778, PMID 21873652, PMID 16214399, PMID 8944226, PMID 24549054, PMID 7772607, PMID 14702039, PMID 17974005

Pathway: De Novo Triacylglycerol Biosynthesis TG(22:0/22:6(4Z,7Z,10Z,13Z,16Z,19Z)/24:0) (SMP0020051, PW020926)